S1SBMLmodel (Benjamin-Reyes-S/MitoCore-curation-workflow): Leucine degradation
Organism: Homo sapiens
5 reactions and 11 genes.

reaction | equation | compartment | EC | gene rule | PMID
LEUTAm L-Leucine + 2-Oxoglutarate --> 4-Methyl-2-oxopentanoate + L-Glutamate | 2-Oxoglutarate + L-Leucine <=> L-Glutamate + 4-Methyl-2-oxopentanoate | mitochondrion | 2.6.1.42, 2.6.1.6, 2.6.1.67 | BCAT2 or BCAT1 | -
OIVD1m 4-Methyl-2-oxopentanoate + NAD+ + CoA -> NADH + CO2 + 3-Methylbutanoyl-CoA | NAD + CoA + 4-Methyl-2-oxopentanoate => NADH + CO2 + 3-Methylbutanoyl-CoA | mitochondrion | 1.2.4.4, 2.3.1.168, 1.8.1.4, 1.2.1.25 | (BCKDHB and DLD and DBT and BCKDHA) or (BCKDHB and BCKDHA) | -
r0655 3-Methylbutanoyl-CoA + Q --> 3-Methylcrotonyl-CoA + QH2 | 3-Methylbutanoyl-CoA + Ubiquinone => 3-Methylcrotonyl-CoA + Ubiquinol | mitochondrion | 1.3.8.4 | IVD or ACADSB | -
MCCCrm ATP + 3-Methylcrotonyl-CoA + HCO3 ---> ADP + Orthophosphate + 3-Methylglutaconyl-CoA | ATP + HCO3- + 3-Methylcrotonyl-CoA => H + ADP + Orthophosphate + 3-Methylglutaconyl-CoA | mitochondrion | 6.4.1.4 | MCCC1 and MCCC2 | -
MGCHrm 3-Methylglutaconyl-CoA + H2O --> (S)-3-Hydroxy-3-methylglutaryl-CoA | H2O + 3-Methylglutaconyl-CoA <=> (S)-3-Hydroxy-3-methylglutaryl-CoA | mitochondrion | 4.2.1.18 | AUH | -